Microbial metabolism in diverse environments - Halocatena salina (part 2 of 2)
KEGG pathway haad01120
Organism: Halocatena salina (Prokaryotes > Archaea > Methanobacteriota > Halocatena)
The steps and any description are KEGG's general ones. This genome's genes are matched to them by orthology.

Further reactions
* Acetaldehyde <=> Acetate. Acetaldehyde + NAD+ + H2O <=> Acetate + NADH + H+ (R00710, EC 1.2.1.3). Catalysed by aldehyde dehydrogenase (NAD+): MW046_09770, MW046_09775, MW046_10220, MW046_13800, MW046_15215, MW046_18255.
* Pyruvate <=> Phosphoenolpyruvate. ATP + Pyruvate <=> ADP + Phosphoenolpyruvate (R00200, EC 2.7.1.40). Catalysed by pyruvate kinase: pyk (MW046_08355).
* Phosphoenolpyruvate <=> Enolpyruvoyl-2-diphospho-5'-guanosine. Phosphoenolpyruvate + GTP <=> Enolpyruvoyl-2-diphospho-5'-guanosine + Diphosphate (R12646, EC 2.7.7.105). Catalysed by 2-phospho-L-lactate/phosphoenolpyruvate guanylyltransferase: MW046_01295.
* Enolpyruvoyl-2-diphospho-5'-guanosine + 7,8-Didemethyl-8-hydroxy-5-deazariboflavin <=> Dehydro coenzyme F420-0. Enolpyruvoyl-2-diphospho-5'-guanosine + 7,8-Didemethyl-8-hydroxy-5-deazariboflavin <=> GMP + Dehydro coenzyme F420-0 (R12648, EC 2.7.8.28). Catalysed by LPPG:FO 2-phospho-L-lactate transferase: cofD.
* Pyruvate <=> Acetyl-CoA. Pyruvate + CoA + NAD+ <=> Acetyl-CoA + CO2 + NADH + H+ (R00209, EC 1.2.1.104). Catalysed by pyruvate dehydrogenase E1 component subunit alpha: MW046_02430, MW046_06730, pdhA (MW046_07905), MW046_18420; pyruvate dehydrogenase E1 component subunit beta: MW046_07900, MW046_18425; dihydrolipoyl dehydrogenase: lpdA (MW046_07890); pyruvate dehydrogenase E2 component (dihydrolipoyllysine-residue acetyltransferase): MW046_07895, MW046_18430.
* Succinate semialdehyde <=> Succinate. Succinate semialdehyde + NAD+ + H2O <=> Succinate + NADH + H+ (R00713, EC 1.2.1.16). Catalysed by succinate-semialdehyde dehydrogenase / glutarate-semialdehyde dehydrogenase: MW046_11415.
* Succinate semialdehyde <=> Succinate. Succinate semialdehyde + NADP+ + H2O <=> Succinate + NADPH + H+ (R00714, EC 1.2.1.16, 1.2.1.79). Catalysed by succinate-semialdehyde dehydrogenase / glutarate-semialdehyde dehydrogenase: MW046_11415.
* (S)-3-Hydroxybutanoyl-CoA <=> Acetoacetyl-CoA. (S)-3-Hydroxybutanoyl-CoA + NADP+ <=> Acetoacetyl-CoA + NADPH + H+ (R01976, EC 1.1.1.157). Catalysed by 3-hydroxybutyryl-CoA dehydrogenase: MW046_06285.
* L-Glutamate <=> L-Glutamine. 2 L-Glutamate + 2 Oxidized ferredoxin <=> L-Glutamine + 2-Oxoglutarate + 2 Reduced ferredoxin + 2 H+ (R00021, EC 1.4.7.1). Catalysed by glutamate synthase (ferredoxin): gltB (MW046_08420).
* L-Glutamate <=> 2-Oxoglutarate. L-Glutamate + NAD+ + H2O <=> 2-Oxoglutarate + Ammonia + NADH + H+ (R00243, EC 1.4.1.3). Catalysed by glutamate dehydrogenase (NAD(P)+): MW046_03915, MW046_09980, MW046_11650.
* 2-Oxoglutarate <=> Succinyl-CoA. 2-Oxoglutarate + CoA + NAD+ <=> Succinyl-CoA + CO2 + NADH + H+ (R08549, EC 1.2.1.105). Catalysed by dihydrolipoyl dehydrogenase: lpdA.
* 4-Aminobutanoate <=> Succinate semialdehyde. 4-Aminobutanoate + 2-Oxoglutarate <=> Succinate semialdehyde + L-Glutamate (R01648, EC 2.6.1.19). Catalysed by 4-aminobutyrate aminotransferase: MW046_05860.
* L-Glutamate <=> L-Glutamyl-tRNA(Glu). tRNA(Glu) + L-Glutamate + ATP <=> L-Glutamyl-tRNA(Glu) + Diphosphate + AMP (R05578, EC 6.1.1.17). Catalysed by glutamyl-tRNA synthetase: MW046_03725.
* L-Glutamyl-tRNA(Glu) <=> (S)-4-Amino-5-oxopentanoate. L-Glutamyl-tRNA(Glu) + NADPH + H+ <=> (S)-4-Amino-5-oxopentanoate + tRNA(Glu) + NADP+ (R04109, EC 1.2.1.70). Catalysed by glutamyl-tRNA reductase: hemA (MW046_01885).
* (S)-4-Amino-5-oxopentanoate <=> 5-Aminolevulinate. 5-Aminolevulinate <=> (S)-4-Amino-5-oxopentanoate (R02272, EC 5.4.3.8). Catalysed by glutamate-1-semialdehyde 2,1-aminomutase: MW046_09140.
* 5-Aminolevulinate <=> Porphobilinogen. 2 5-Aminolevulinate <=> Porphobilinogen + 2 H2O (R00036, EC 4.2.1.24). Catalysed by porphobilinogen synthase: hemB (MW046_09135).
* Porphobilinogen <=> Hydroxymethylbilane. 4 Porphobilinogen + H2O <=> Hydroxymethylbilane + 4 Ammonia (R00084, EC 2.5.1.61). Catalysed by hydroxymethylbilane synthase: hemC (MW046_09145).
* Hydroxymethylbilane <=> Uroporphyrinogen III. Hydroxymethylbilane <=> Uroporphyrinogen III + H2O (R03165, EC 4.2.1.75). Catalysed by uroporphyrinogen-III synthase: MW046_09155.
* Uroporphyrinogen III <=> Precorrin 2. 2 S-Adenosyl-L-methionine + Uroporphyrinogen III <=> 2 S-Adenosyl-L-homocysteine + Precorrin 2 (R03194, EC 2.1.1.107). Catalysed by uroporphyrin-III C-methyltransferase: cobA (MW046_09150).
* Isocitrate <=> Glyoxylate. Isocitrate <=> Succinate + Glyoxylate (R00479, EC 4.1.3.1). Catalysed by isocitrate/methylisocitrate lyase: aceA (MW046_07195).
* 3-Phospho-D-glycerate <=> 3-Phosphonooxypyruvate. 3-Phospho-D-glycerate + NAD+ <=> 3-Phosphonooxypyruvate + NADH + H+ (R01513, EC 1.1.1.95). Catalysed by D-3-phosphoglycerate dehydrogenase / 2-oxoglutarate reductase: serA (MW046_05160), MW046_16980.
* D-Glyceraldehyde 3-phosphate <=> 3-Phospho-D-glycerate. D-Glyceraldehyde 3-phosphate + NADP+ + H2O <=> 3-Phospho-D-glycerate + NADPH + H+ (R01058, EC 1.2.1.90). Catalysed by glyceraldehyde-3-phosphate dehydrogenase [NAD(P)+]: MW046_08360, MW046_16535.
* D-Glyceraldehyde 3-phosphate <=> 3-Phospho-D-glycerate. D-Glyceraldehyde 3-phosphate + NAD+ + H2O <=> 3-Phospho-D-glycerate + NADH + H+ (R10860, EC 1.2.1.90). Catalysed by glyceraldehyde-3-phosphate dehydrogenase [NAD(P)+]: MW046_08360, MW046_16535.
* Glycerone phosphate <=> Methylglyoxal. Glycerone phosphate <=> Methylglyoxal + Orthophosphate (R01016, EC 4.2.3.3). Catalysed by methylglyoxal synthase: MW046_14330.
* D-Ribose 5-phosphate <=> 5-Phospho-alpha-D-ribose 1-diphosphate. ATP + D-Ribose 5-phosphate <=> AMP + 5-Phospho-alpha-D-ribose 1-diphosphate (R01049, EC 2.7.6.1). Catalysed by ribose-phosphate pyrophosphokinase: prs (MW046_09525).
* L-Serine <=> O-Acetyl-L-serine. L-Serine + Acetyl-CoA <=> O-Acetyl-L-serine + CoA (R00586, EC 2.3.1.30). Catalysed by serine O-acetyltransferase: cysE (MW046_08335).
* Hydrogen sulfide + O-Acetyl-L-serine <=> Acetate + L-Cysteine. O-Acetyl-L-serine + Hydrogen sulfide <=> L-Cysteine + Acetate (R00897, EC 2.5.1.47). Catalysed by cysteine synthase: MW046_04965, MW046_09260, MW046_14550.
* L-Serine <=> 5,10-Methylenetetrahydromethanopterin. L-Serine + 5,6,7,8-Tetrahydromethanopterin <=> 5,10-Methylenetetrahydromethanopterin + Glycine + H2O (R09099, EC 2.1.2.1). Catalysed by glycine hydroxymethyltransferase: MW046_03570, MW046_16070.
* 2-Phospho-D-glycerate <=> 3-Phospho-D-glycerate (R01518, EC 5.4.2.12). Catalysed by 2,3-bisphosphoglycerate-independent phosphoglycerate mutase: gpmI (MW046_04970).
* alpha-D-Glucose 6-phosphate <=> beta-D-Fructose 6-phosphate (R02740, EC 5.3.1.9). Catalysed by glucose-6-phosphate isomerase: MW046_05365.
* Formate <=> CO2. Formate + NAD+ <=> H+ + CO2 + NADH (R00519, EC 1.17.1.9). Catalysed by formate dehydrogenase major subunit: fdhF (MW046_16165), MW046_16175, fdhF (MW046_17550), fdhF (MW046_17605), MW046_17625.
* 2,3-Dihydroxytoluene <=> 2-Hydroxy-6-keto-2,4-heptadienoate. 2,3-Dihydroxytoluene + Oxygen <=> 2-Hydroxy-6-keto-2,4-heptadienoate (R04089, EC 1.13.11.2). Catalysed by catechol 2,3-dioxygenase: MW046_04055.
* Methylitaconate <=> 2,3-Dimethylmaleate (R03070, EC 5.3.3.6). Catalysed by methylitaconate Delta-isomerase: MW046_13750.
* Formaldehyde <=> Formate. Formaldehyde + NAD+ + H2O <=> Formate + NADH + H+ (R00604, EC 1.2.1.46). Catalysed by glutathione-independent formaldehyde dehydrogenase: MW046_17235.
* Coenzyme F420 <=> Reduced coenzyme F420. Coenzyme F420 + Hydrogen <=> Reduced coenzyme F420 (R03025, EC 1.12.98.1). Catalysed by coenzyme F420 hydrogenase subunit beta: MW046_02360.
* L-Aspartate 4-semialdehyde <=> (2S,4S)-4-Hydroxy-2,3,4,5-tetrahydrodipicolinate. L-Aspartate 4-semialdehyde + Pyruvate <=> (2S,4S)-4-Hydroxy-2,3,4,5-tetrahydrodipicolinate + H2O (R10147, EC 4.3.3.7). Catalysed by 4-hydroxy-tetrahydrodipicolinate synthase: dapA (MW046_04265), MW046_13575, MW046_14895, MW046_14955.
* L-2,4-Diaminobutanoate <=> 1,3-Diaminopropane. L-2,4-Diaminobutanoate <=> 1,3-Diaminopropane + CO2 (R07650, EC 4.1.1.86). Catalysed by L-2,4-diaminobutyrate decarboxylase: MW046_08495.
* (2S,3S)-2-Acetamido-3-hydroxy-4-aminobutyrate <=> 4-Amino-L-allothreonine. (2S,3S)-2-Acetamido-3-hydroxy-4-aminobutyrate + H2O <=> 4-Amino-L-allothreonine + Acetate (R13639, EC 3.5.1.125). Catalysed by N2-acetyl-L-2,4-diaminobutanoate deacetylase: MW046_05110.
* 3-Oxopimeloyl-CoA <=> Glutaryl-CoA. 3-Oxopimeloyl-CoA + CoA <=> Glutaryl-CoA + Acetyl-CoA (R05586, EC 2.3.1.16). Catalysed by acetyl-CoA acyltransferase: MW046_02375, MW046_09915.
* Urate <=> 5-Hydroxyisourate. Urate + Oxygen + H2O <=> 5-Hydroxyisourate + Hydrogen peroxide (R02106, EC 1.7.3.3). Catalysed by urate oxidase / 2-oxo-4-hydroxy-4-carboxy-5-ureidoimidazoline decarboxylase: pucL (MW046_18160).
* 5-Hydroxyisourate <=> 5-Hydroxy-2-oxo-4-ureido-2,5-dihydro-1H-imidazole-5-carboxylate. 5-Hydroxyisourate + H2O <=> 5-Hydroxy-2-oxo-4-ureido-2,5-dihydro-1H-imidazole-5-carboxylate (R06601, EC 3.5.2.17). Catalysed by 5-hydroxyisourate hydrolase: uraH (MW046_18155).
* 5-Hydroxy-2-oxo-4-ureido-2,5-dihydro-1H-imidazole-5-carboxylate <=> (S)-Allantoin. 5-Hydroxy-2-oxo-4-ureido-2,5-dihydro-1H-imidazole-5-carboxylate <=> (S)-Allantoin + CO2 (R06604, EC 4.1.1.97). Catalysed by urate oxidase / 2-oxo-4-hydroxy-4-carboxy-5-ureidoimidazoline decarboxylase: pucL.
* Ammonia <=> L-Glutamine. ATP + L-Glutamate + Ammonia <=> ADP + Orthophosphate + L-Glutamine (R00253, EC 6.3.1.2). Catalysed by glutamine synthetase: glnA (MW046_04170), MW046_15305.
* 1,3,7-Trimethyluric acid <=> 3,6,8-Trimethylallantoin. 1,3,7-Trimethyluric acid + Oxygen + 2 H2O <=> 3,6,8-Trimethylallantoin + CO2 + Hydrogen peroxide (R07981, EC 1.7.3.3). Catalysed by urate oxidase / 2-oxo-4-hydroxy-4-carboxy-5-ureidoimidazoline decarboxylase: pucL.
* Methanethiol <=> Hydrogen sulfide. Methanethiol + Oxygen + H2O <=> Hydrogen sulfide + Formaldehyde + Hydrogen peroxide (R01851, EC 1.8.3.4). Catalysed by methanethiol oxidase: MW046_18330.
* Thiosulfate <=> Sulfite. Thiosulfate + Cyanide ion <=> Sulfite + Thiocyanate (R01931, EC 2.8.1.1). Catalysed by thiosulfate/3-mercaptopyruvate sulfurtransferase: MW046_07125, MW046_11625, MW046_11630; thiosulfate sulfurtransferase: MW046_17315.
* O-Phospho-L-serine <=> L-Serine. O-Phospho-L-serine + H2O <=> L-Serine + Orthophosphate (R00582, EC 3.1.3.3). Catalysed by phosphoserine phosphatase: serB (MW046_05150).
* Ethanol <=> Acetaldehyde. Ethanol + NAD+ <=> Acetaldehyde + NADH + H+ (R00754, EC 1.1.1.1). Catalysed by alcohol dehydrogenase: MW046_08885; alcohol dehydrogenase, propanol-preferring: MW046_04620.
* D-Fructose 1-phosphate <=> Glycerone phosphate. D-Fructose 1-phosphate <=> Glycerone phosphate + D-Glyceraldehyde (R02568, EC 4.1.2.13). Catalysed by fructose-bisphosphate aldolase, class I: MW046_06280; fructose-bisphosphate aldolase / 2-amino-3,7-dideoxy-D-threo-hept-6-ulosonate synthase: MW046_10360.
* beta-D-Glucose <=> beta-D-Glucose 6-phosphate. ATP + beta-D-Glucose <=> ADP + beta-D-Glucose 6-phosphate (R01600, EC 2.7.1.2). Catalysed by glucokinase: MW046_06900.
* alpha-D-Glucose <=> alpha-D-Glucose 6-phosphate. ATP + alpha-D-Glucose <=> ADP + alpha-D-Glucose 6-phosphate (R01786, EC 2.7.1.2). Catalysed by glucokinase: MW046_06900.
* D-Glucose 1-phosphate <=> alpha-D-Glucose 6-phosphate (R00959, EC 5.4.2.2). Catalysed by phosphomannomutase / phosphoglucomutase: glmM (MW046_06815).
* Benzoyl phosphate <=> Benzoate. Benzoyl phosphate + H2O <=> Benzoate + Orthophosphate (R01421, EC 3.6.1.7). Catalysed by acylphosphatase: MW046_00395.
* D-Glucuronate <=> D-Fructuronate (R01482, EC 5.3.1.12). Catalysed by glucuronate isomerase: uxaC.
* Pyridoxine <=> Pyridoxal. Pyridoxine + NADP+ <=> Pyridoxal + NADPH + H+ (R01708, EC 1.1.1.65). Catalysed by pyridoxine 4-dehydrogenase: MW046_07395.
* L-Homoserine <=> O-Phospho-L-homoserine. ATP + L-Homoserine <=> ADP + O-Phospho-L-homoserine (R01771, EC 2.7.1.39). Catalysed by homoserine kinase: MW046_03225.
* O-Phospho-L-homoserine <=> L-Threonine. O-Phospho-L-homoserine + H2O <=> L-Threonine + Orthophosphate (R01466, EC 4.2.3.1). Catalysed by threonine synthase: MW046_04840, thrC (MW046_06645), MW046_18030.
* L-Threonine <=> Glycine. L-Threonine <=> Glycine + Acetaldehyde (R00751, EC 4.1.2.48). Catalysed by threonine aldolase: MW046_01210.
* L-Homoserine <=> L-Aspartate 4-semialdehyde. L-Homoserine + NAD+ <=> L-Aspartate 4-semialdehyde + NADH + H+ (R01773, EC 1.1.1.3). Catalysed by homoserine dehydrogenase: MW046_06400.
* L-Homoserine <=> L-Aspartate 4-semialdehyde. L-Homoserine + NADP+ <=> L-Aspartate 4-semialdehyde + NADPH + H+ (R01775, EC 1.1.1.3). Catalysed by homoserine dehydrogenase: MW046_06400.
* L-Homoserine <=> O-Succinyl-L-homoserine. Succinyl-CoA + L-Homoserine <=> CoA + O-Succinyl-L-homoserine (R01777, EC 2.3.1.46). Catalysed by homoserine O-acetyltransferase/O-succinyltransferase: metX (MW046_05140).
* Digalacturonate <=> D-Galacturonate. Digalacturonate + H2O <=> 2 D-Galacturonate (R07413, EC 3.2.1.67). Catalysed by galacturan 1,4-alpha-galacturonidase: MW046_14385, MW046_14760.
* 4-(4-Deoxy-alpha-D-gluc-4-enuronosyl)-D-galacturonate <=> 5-Dehydro-4-deoxy-D-glucuronate. 4-(4-Deoxy-alpha-D-gluc-4-enuronosyl)-D-galacturonate <=> 2 5-Dehydro-4-deoxy-D-glucuronate (R04382, EC 4.2.2.6). Catalysed by oligogalacturonide lyase: MW046_14800.
* L-Rhamnulose <=> L-Rhamnulose 1-phosphate. ATP + L-Rhamnulose <=> ADP + L-Rhamnulose 1-phosphate (R03014, EC 2.7.1.5). Catalysed by rhamnulokinase: MW046_17970.
* L-Rhamnonate <=> 2-Dehydro-3-deoxy-L-rhamnonate. L-Rhamnonate <=> 2-Dehydro-3-deoxy-L-rhamnonate + H2O (R03774, EC 4.2.1.90). Catalysed by L-rhamnonate dehydratase: MW046_12040.
* 2,4-Diketo-3-deoxy-L-fuconate <=> (S)-Lactate. 2,4-Diketo-3-deoxy-L-fuconate + H2O <=> (S)-Lactate + Pyruvate (R10691, EC 3.7.1.26). Catalysed by 2,4-didehydro-3-deoxy-L-rhamnonate hydrolase: MW046_12060.
* N-Succinyl-LL-2,6-diaminoheptanedioate <=> LL-2,6-Diaminoheptanedioate. N-Succinyl-LL-2,6-diaminoheptanedioate + H2O <=> Succinate + LL-2,6-Diaminoheptanedioate (R02734, EC 3.5.1.18). Catalysed by succinyl-diaminopimelate desuccinylase: MW046_04290.
* LL-2,6-Diaminoheptanedioate <=> meso-2,6-Diaminoheptanedioate (R02735, EC 5.1.1.7). Catalysed by diaminopimelate epimerase: dapF (MW046_04285).
* meso-2,6-Diaminoheptanedioate <=> L-Lysine. meso-2,6-Diaminoheptanedioate <=> L-Lysine + CO2 (R00451, EC 4.1.1.20). Catalysed by diaminopimelate decarboxylase: lysA (MW046_04280).
* D-Fructose <=> D-Fructose 1-phosphate. Protein N(pi)-phospho-L-histidine + D-Fructose <=> Protein histidine + D-Fructose 1-phosphate (R03232, EC 2.7.1.202). Catalysed by fructose PTS system EIIA component: MW046_16685; fructose PTS system EIIB component: MW046_16670; fructose PTS system EIIBC or EIIC component: MW046_16690.
* 7-Methyl-3-oxo-6-octenoyl-CoA <=> 5-Methylhex-4-enoyl-CoA + Acetyl-CoA. 7-Methyl-3-oxo-6-octenoyl-CoA + CoA <=> 5-Methylhex-4-enoyl-CoA + Acetyl-CoA (R08091, EC 2.3.1.16). Catalysed by acetyl-CoA acyltransferase: MW046_02375, MW046_09915.
* 5-Methyl-3-oxo-4-hexenoyl-CoA <=> 3-Methylcrotonyl-CoA. 5-Methyl-3-oxo-4-hexenoyl-CoA + CoA <=> 3-Methylcrotonyl-CoA + Acetyl-CoA (R08095, EC 2.3.1.16). Catalysed by acetyl-CoA acyltransferase: MW046_02375, MW046_09915.
* 4-Hydroxyphenylglyoxylate <=> 4-Hydroxybenzaldehyde. 4-Hydroxyphenylglyoxylate <=> 4-Hydroxybenzaldehyde + CO2 (R02672, EC 4.1.1.7). Catalysed by benzoylformate decarboxylase: MW046_02460.
* 2,3,4,5-Tetrahydrodipicolinate <=> (2S,4S)-4-Hydroxy-2,3,4,5-tetrahydrodipicolinate. 2,3,4,5-Tetrahydrodipicolinate + NAD+ + H2O <=> (2S,4S)-4-Hydroxy-2,3,4,5-tetrahydrodipicolinate + NADH + H+ (R04198, EC 1.17.1.8). Catalysed by 4-hydroxy-tetrahydrodipicolinate reductase: dapB (MW046_04270).
* 2,3,4,5-Tetrahydrodipicolinate <=> (2S,4S)-4-Hydroxy-2,3,4,5-tetrahydrodipicolinate. 2,3,4,5-Tetrahydrodipicolinate + NADP+ + H2O <=> (2S,4S)-4-Hydroxy-2,3,4,5-tetrahydrodipicolinate + NADPH + H+ (R04199, EC 1.17.1.8). Catalysed by 4-hydroxy-tetrahydrodipicolinate reductase: dapB.
* 2,3,4,5-Tetrahydrodipicolinate <=> N-Succinyl-2-L-amino-6-oxoheptanedioate. Succinyl-CoA + 2,3,4,5-Tetrahydrodipicolinate + H2O <=> CoA + N-Succinyl-2-L-amino-6-oxoheptanedioate (R04365, EC 2.3.1.117). Catalysed by 2,3,4,5-tetrahydropyridine-2,6-dicarboxylate N-succinyltransferase: MW046_04275.
* 3-Sulfocatechol <=> 2-Hydroxymuconate. 3-Sulfocatechol + Oxygen + H2O <=> 2-Hydroxymuconate + Sulfite (R07795, EC 1.13.11.2). Catalysed by catechol 2,3-dioxygenase: MW046_04055.
* Chloroacetaldehyde <=> Chloroacetic acid. Chloroacetaldehyde + NAD+ + H2O <=> Chloroacetic acid + NADH + H+ (R05286, EC 1.2.1.3). Catalysed by aldehyde dehydrogenase (NAD+): MW046_09770, MW046_09775, MW046_10220, MW046_13800, MW046_15215, MW046_18255.
* Chloroacetic acid <=> Glycolate. Chloroacetic acid + H2O <=> Glycolate + Hydrochloric acid (R05287, EC 3.8.1.2). Catalysed by 2-haloacid dehalogenase: MW046_02480, MW046_13630.
* trans-3-Chloro-2-propene-1-ol <=> trans-3-Chloroallyl aldehyde. trans-3-Chloro-2-propene-1-ol + NAD+ <=> trans-3-Chloroallyl aldehyde + NADH + H+ (R05233, EC 1.1.1.1). Catalysed by alcohol dehydrogenase: MW046_08885; alcohol dehydrogenase, propanol-preferring: MW046_04620.
* trans-3-Chloroallyl aldehyde <=> trans-3-Chloroacrylic acid. trans-3-Chloroallyl aldehyde + H2O <=> trans-3-Chloroacrylic acid + 2 H+ (R05237, EC 1.2.1.3). Catalysed by aldehyde dehydrogenase (NAD+): MW046_09770, MW046_09775, MW046_10220, MW046_13800, MW046_15215, MW046_18255.
* cis-3-Chloro-2-propene-1-ol <=> cis-3-Chloroallyl aldehyde. cis-3-Chloro-2-propene-1-ol + NAD+ <=> cis-3-Chloroallyl aldehyde + NADH + H+ (R05234, EC 1.1.1.1). Catalysed by alcohol dehydrogenase: MW046_08885; alcohol dehydrogenase, propanol-preferring: MW046_04620.
* cis-3-Chloroallyl aldehyde <=> cis-3-Chloroacrylic acid. cis-3-Chloroallyl aldehyde + H2O <=> cis-3-Chloroacrylic acid + 2 H+ (R05238, EC 1.2.1.3). Catalysed by aldehyde dehydrogenase (NAD+): MW046_09770, MW046_09775, MW046_10220, MW046_13800, MW046_15215, MW046_18255.
* 3-Vinylcatechol <=> 2-Hydroxy-6-oxoocta-2,4,7-trienoate. 3-Vinylcatechol + Oxygen <=> 2-Hydroxy-6-oxoocta-2,4,7-trienoate (R05404, EC 1.13.11.2). Catalysed by catechol 2,3-dioxygenase: MW046_04055.
* Benzoylacetyl-CoA <=> Benzoyl-CoA. Benzoylacetyl-CoA + CoA <=> Benzoyl-CoA + Acetyl-CoA (R05506, EC 2.3.1.16). Catalysed by acetyl-CoA acyltransferase: MW046_02375, MW046_09915.
* 4-Chlorocatechol <=> 5-Chloro-2-hydroxymuconic semialdehyde. 4-Chlorocatechol + Oxygen <=> 5-Chloro-2-hydroxymuconic semialdehyde (R05406, EC 1.13.11.2). Catalysed by catechol 2,3-dioxygenase: MW046_04055.
* D-Mannonate <=> 2-Dehydro-3-deoxy-D-gluconate. D-Mannonate <=> 2-Dehydro-3-deoxy-D-gluconate + H2O (R05606, EC 4.2.1.8). Catalysed by mannonate dehydratase: MW046_13560, MW046_17380, MW046_17490.
* 1-Hydroxymethylnaphthalene <=> 1-Naphthaldehyde. 1-Hydroxymethylnaphthalene + NAD+ <=> 1-Naphthaldehyde + NADH + H+ (R06917, EC 1.1.1.1). Catalysed by alcohol dehydrogenase: MW046_08885; alcohol dehydrogenase, propanol-preferring: MW046_04620.
* (2-Naphthyl)methanol <=> 2-Naphthaldehyde. (2-Naphthyl)methanol + NAD+ <=> 2-Naphthaldehyde + NADH + H+ (R06927, EC 1.1.1.1). Catalysed by alcohol dehydrogenase: MW046_08885; alcohol dehydrogenase, propanol-preferring: MW046_04620.
* alpha-Oxo-benzeneacetic acid <=> Benzaldehyde. alpha-Oxo-benzeneacetic acid <=> Benzaldehyde + CO2 (R01764, EC 4.1.1.7). Catalysed by benzoylformate decarboxylase: MW046_02460.
* 2,4-Diamino-6-nitrotoluene <=> 2,4-Diamino-6-hydroxylaminotoluene (R08034, EC 1.2.7.1). Catalysed by pyruvate ferredoxin oxidoreductase alpha subunit: MW046_04140; pyruvate ferredoxin oxidoreductase beta subunit: MW046_04135.
* 3,24-Dioxocholest-4-en-26-oyl-CoA <=> 3-Oxochol-4-en-24-oyl-CoA. 3,24-Dioxocholest-4-en-26-oyl-CoA + CoA <=> 3-Oxochol-4-en-24-oyl-CoA + Propanoyl-CoA (R13467, EC 2.3.1.16). Catalysed by acetyl-CoA acyltransferase: MW046_02375, MW046_09915.
* 3,22-Dioxochol-4-en-24-oyl-CoA <=> 3-Oxopregnene-20-carboxyl-CoA. 3,22-Dioxochol-4-en-24-oyl-CoA + CoA <=> 3-Oxopregnene-20-carboxyl-CoA + Acetyl-CoA (R13471, EC 2.3.1.16). Catalysed by acetyl-CoA acyltransferase: MW046_02375, MW046_09915.
* 3-[(3aS,4S,5R,7aS)-5-Hydroxy-7a-methyl-1-oxooctahydro-1H-inden-4-yl]-3-oxopropanoyl-CoA <=> (3aS,4S,5R,7aS)-5-Hydroxy-7a-methyl-1-oxooctahydro-1H-indene-4-carboxyl-CoA + Acetyl-CoA. 3-[(3aS,4S,5R,7aS)-5-Hydroxy-7a-methyl-1-oxooctahydro-1H-inden-4-yl]-3-oxopropanoyl-CoA + CoA <=> (3aS,4S,5R,7aS)-5-Hydroxy-7a-methyl-1-oxooctahydro-1H-indene-4-carboxyl-CoA + Acetyl-CoA (R13479, EC 2.3.1.16). Catalysed by acetyl-CoA acyltransferase: MW046_02375, MW046_09915.
* 9-Carboxy-6-methyl-3,7-dioxononanoyl-CoA <=> 7-Carboxy-4-methyl-5-oxoheptanoyl-CoA. 9-Carboxy-6-methyl-3,7-dioxononanoyl-CoA + CoA <=> 7-Carboxy-4-methyl-5-oxoheptanoyl-CoA + Acetyl-CoA (R13483, EC 2.3.1.16). Catalysed by acetyl-CoA acyltransferase: MW046_02375, MW046_09915.

Other genes on the map
* MW046_13380: CoA transferase [K01796; EC 5.1.99.4]
* MW046_00640: glucose 1-dehydrogenase [K22969; EC 1.1.1.47]
* MW046_07360: glucose 1-dehydrogenase [K22969; EC 1.1.1.47]

Modules complete in this genome
* F420 biosynthesis, archaea (M00378)
* Assimilatory nitrate reduction, nitrate => ammonia (M00531)
* CAM (Crassulacean acid metabolism), dark (M00168)
* Methylcitrate cycle (M00982)

Related pathways
* Glycolysis / Gluconeogenesis; Citrate cycle (TCA cycle); Pentose phosphate pathway; Fructose and mannose metabolism; Ascorbate and aldarate metabolism; Purine metabolism; Glycine, serine and threonine metabolism; Lysine biosynthesis; Lysine degradation; Tyrosine metabolism; Phenylalanine metabolism; Chlorocyclohexane and chlorobenzene degradation; Benzoate degradation; Inositol phosphate metabolism; Pyruvate metabolism; Dioxin degradation; Xylene degradation; Chloroalkane and chloroalkene degradation; Naphthalene degradation; Aminobenzoate degradation; Glyoxylate and dicarboxylate metabolism; Methane metabolism; Carbon fixation by Calvin cycle; Other carbon fixation pathways; Vitamin B6 metabolism; Nicotinate and nicotinamide metabolism; Pinene, camphor and geraniol degradation; Nitrogen metabolism; Sulfur metabolism
